One subsystem of iCre1355_auto (FarukEfe/McMasterU-iGEM-2025-Modelling), a genome-scale metabolic model of Chlamydomonas reinhardtii: 4 reactions and 5 genes.

1. malate dehydrogenase, flagellar, EC 1.1.1.299, 1.1.1.37
   H+ + NADH + Oxaloacetate ⇌ L-Malate + NAD+  (flagellum)
   Genes: Cre12.g483950.t1.2

2. malate dehydrogenase, chloroplast, EC 1.1.1.299, 1.1.1.37
   H+ + NADH + Oxaloacetate ⇌ L-Malate + NAD+  (chloroplast)
   Genes: Cre03.g194850.t1.2 or Cre09.g410700.t1.2

3. malate dehydrogenase, mitochondrial, EC 1.1.1.299, 1.1.1.37
   H+ + NADH + Oxaloacetate ⇌ L-Malate + NAD+  (mitochondria)
   Genes: Cre02.g145800.t1.2

4. malate dehydrogenase (NAD)
   H+ + NADH + Oxaloacetate ⇌ L-Malate + NAD+  (glyoxysome)
   Genes: Cre10.g423250.t1.2

Subsystem: TCA cycle;Carbon fixation;CO2 fixation